One subsystem of HB (cumbof/muODE), a genome-scale metabolic model of an organism or community that the file does not name: 40 reactions and 3 genes.

1. Succinyl-CoA:acetyl-CoA C-acyltransferase, EC 2.3.1.16, 2.3.1.9
   CoA + 3-Oxoadipyl-CoA -> Acetyl-CoA + Succinyl-CoA  (cytosol)
   Genes: DS996842_1_126 or DS996842_1_127

2. Acetyl-CoA:acetyl-CoA C-acetyltransferase, EC 2.3.1.16, 2.3.1.9
   2 Acetyl-CoA <-> CoA + Acetoacetyl-CoA  (cytosol)
   Genes: DS996842_1_126 or DS996842_1_127

3. (S)-3-Hydroxybutanoyl-CoA:NAD+ oxidoreductase, EC 1.1.1.35
   NAD + (S)-3-Hydroxybutyryl-CoA <-> H+ + NADH + Acetoacetyl-CoA  (cytosol)
   Genes: DS996842_1_131

4. (S)-3-Hydroxybutanoyl-CoA:NADP+ oxidoreductase, EC 1.1.1.157
   2 H+ + NADPH + Acetoacetyl-CoA -> NADP + 3-Hydroxybutanoyl-CoA  (cytosol)
   Genes: DS996842_1_131

5. acetyl-CoA:propanoyl-CoA 2-C-acetyltransferase, EC 2.3.1.16, 2.3.1.9
   Acetyl-CoA + Propionyl-CoA <-> CoA + 2-Methylacetoacetyl-CoA  (cytosol)
   Genes: DS996842_1_126 or DS996842_1_127

6. butanoyl-CoA:acetyl-CoA C-butanoyltransferase, EC 2.3.1.16, 2.3.1.9
   Acetyl-CoA + Butyryl-CoA <-> CoA + 3-Oxohexanoyl-CoA  (cytosol)
   Genes: DS996842_1_126 or DS996842_1_127

7. (S)-Hydroxyhexanoyl-CoA:NAD+ oxidoreductase, EC 1.1.1.35
   NAD + (S)-Hydroxyhexanoyl-CoA <-> H+ + NADH + 3-Oxohexanoyl-CoA  (cytosol)
   Genes: DS996842_1_131

8. Octanoyl-CoA:acetyl-CoA C-acyltransferase, EC 2.3.1.16, 2.3.1.9
   Acetyl-CoA + Octanoyl-CoA <-> CoA + 3-Oxodecanoyl-CoA  (cytosol)
   Genes: DS996842_1_126 or DS996842_1_127

9. (S)-Hydroxydecanoyl-CoA:NAD+ oxidoreductase, EC 1.1.1.35
   NAD + (S)-Hydroxydecanoyl-CoA <-> H+ + NADH + 3-Oxodecanoyl-CoA  (cytosol)
   Genes: DS996842_1_131

10. myristoyl-CoA:acetylCoA C-myristoyltransferase, EC 2.3.1.16, 2.3.1.9
   Acetyl-CoA + Myristoyl-CoA <-> CoA + 3-Oxopalmitoyl-CoA  (cytosol)
   Genes: DS996842_1_126 or DS996842_1_127

11. (S)-3-Hydroxyhexadecanoyl-CoA:NAD+ oxidoreductase, EC 1.1.1.35
   NAD + (S)-3-Hydroxyhexadecanoyl-CoA <-> H+ + NADH + 3-Oxopalmitoyl-CoA  (cytosol)
   Genes: DS996842_1_131

12. Decanoyl-CoA:acetyl-CoA C-acyltransferase, EC 2.3.1.16, 2.3.1.9
   Acetyl-CoA + Decanoyl-CoA <-> CoA + 3-Oxododecanoyl-CoA  (cytosol)
   Genes: DS996842_1_126 or DS996842_1_127

13. (S)-3-Hydroxydodecanoyl-CoA:NAD+ oxidoreductase, EC 1.1.1.35
   NAD + (S)-3-Hydroxydodecanoyl-CoA <-> H+ + NADH + 3-Oxododecanoyl-CoA  (cytosol)
   Genes: DS996842_1_131

14. Hexanoyl-CoA:acetyl-CoA C-acyltransferase, EC 2.3.1.16, 2.3.1.9
   Acetyl-CoA + Hexanoyl-CoA <-> CoA + 3-Oxooctanoyl-CoA  (cytosol)
   Genes: DS996842_1_126 or DS996842_1_127

15. (S)-Hydroxyoctanoyl-CoA:NAD+ oxidoreductase, EC 1.1.1.35
   NAD + (S)-Hydroxyoctanoyl-CoA <-> H+ + NADH + 3-Oxooctanoyl-CoA  (cytosol)
   Genes: DS996842_1_131

16. rxn03796, EC 2.3.1.16, 2.3.1.9
   CoA + Benzoyl acetyl-CoA <-> H+ + Acetyl-CoA + Benzoyl-CoA  (cytosol)
   Genes: DS996842_1_126 or DS996842_1_127

17. Acyl-CoA:acetyl-CoA C-acyltransferase, EC 2.3.1.16, 2.3.1.9
   Acetyl-CoA + Acyl-CoA <-> CoA + 3-Oxoacyl-CoA  (cytosol)
   Genes: DS996842_1_126 or DS996842_1_127

18. (3S)-3-Hydroxyacyl-CoA:NAD+ oxidoreductase, EC 1.1.1.35
   NAD + (S)-3-Hydroxyacyl-CoA <-> H+ + NADH + 3-Oxoacyl-CoA  (cytosol)
   Genes: DS996842_1_131

19. Lauroyl-CoA:acetyl-CoA C-acyltransferase, EC 2.3.1.16, 2.3.1.9
   Acetyl-CoA + Lauroyl-CoA <-> CoA + 3-Oxotetradecanoyl-CoA  (cytosol)
   Genes: DS996842_1_126 or DS996842_1_127

20. (S)-3-Hydroxytetradecanoyl-CoA:NAD+ oxidoreductase, EC 1.1.1.35
   H+ + NADH + 3-Oxotetradecanoyl-CoA -> NAD + (S)-3-Hydroxytetradecanoyl-CoA  (cytosol)
   Genes: DS996842_1_131

21. rxn07681, EC 2.3.1.16, 2.3.1.9
   Acetyl-CoA + OPC6-CoA <-> CoA + 3-Oxo-OPC8-CoA  (cytosol)
   Genes: DS996842_1_126 or DS996842_1_127

22. rxn07680, EC 1.1.1.35
   NAD + 3-Hydroxy-OPC8-CoA <-> H+ + NADH + 3-Oxo-OPC8-CoA  (cytosol)
   Genes: DS996842_1_131

23. rxn07685, EC 2.3.1.16, 2.3.1.9
   Acetyl-CoA + OPC4-CoA <-> CoA + 3-Oxo-OPC6-CoA  (cytosol)
   Genes: DS996842_1_126 or DS996842_1_127

24. rxn07684, EC 1.1.1.35
   NAD + 3-Hydroxy-OPC6-CoA <-> H+ + NADH + 3-Oxo-OPC6-CoA  (cytosol)
   Genes: DS996842_1_131

25. rxn07689, EC 2.3.1.16, 2.3.1.9
   Acetyl-CoA + (+)-7-Isojasmonic acid CoA <-> CoA + 3-Oxo-OPC4-CoA  (cytosol)
   Genes: DS996842_1_126 or DS996842_1_127

26. rxn07688, EC 1.1.1.35
   NAD + 3-Hydroxy-OPC4-CoA <-> H+ + NADH + 3-Oxo-OPC4-CoA  (cytosol)
   Genes: DS996842_1_131

27. rxn07727, EC 2.3.1.16, 2.3.1.9
   Acetyl-CoA + (4Z,7Z,10Z,13Z,16Z,19Z)-Docosahexaenoyl-CoA <-> CoA + (6Z,9Z,12Z,15Z,18Z,21Z)-3-Oxotetracosahexa-6,9,12,15,18,21-enoyl-CoA  (cytosol)
   Genes: DS996842_1_126 or DS996842_1_127

28. rxn07743, EC 2.3.1.16, 2.3.1.9
   Acetyl-CoA + (4Z,7Z,10Z,13Z,16Z)-Docosapentaenoyl-CoA <-> CoA + (6Z,9Z,12Z,15Z,18Z)-3-Oxotetracosapenta-6,9,12,15,18-enoyl-CoA  (cytosol)
   Genes: DS996842_1_126 or DS996842_1_127

29. 7-methyl-3-oxo-6-octenoyl-CoA:acetyl-CoA C-acyltransferase, EC 2.3.1.16, 2.3.1.9
   CoA + 7-Methyl-3-oxo-6-octenoyl-CoA <-> Acetyl-CoA + 5-Methylhex-4-enoyl-CoA  (cytosol)
   Genes: DS996842_1_126 or DS996842_1_127

30. 3-methylcrotonyl-CoA:acetyl-CoA C-acyltransferase, EC 2.3.1.16, 2.3.1.9
   CoA + 5-Methyl-3-oxo-4-hexenoyl-CoA <-> H+ + Acetyl-CoA + Dimethylacryloyl-CoA  (cytosol)
   Genes: DS996842_1_126 or DS996842_1_127

31. 3alpha,7alpha,24-trihydroxy-5beta-cholestanoyl-CoA:NAD+ oxidoreductase, EC 1.1.1.35
   NAD + 3alpha,7alpha,24-Trihydroxy-5beta-cholestanoyl-CoA <-> H+ + NADH + 3alpha,7alpha-Dihydroxy-5beta-24-oxocholestanoyl-CoA  (cytosol)
   Genes: DS996842_1_131

32. acetyl-CoA C-acyltransferase, putative / 3-ketoacyl-CoA thiolase, putative, EC 2.3.1.16, 2.3.1.9
   CoA + 3alpha,7alpha-Dihydroxy-5beta-24-oxocholestanoyl-CoA -> Propionyl-CoA + Chenodeoxyglycocholoyl-CoA  (cytosol)
   Genes: DS996842_1_126 or DS996842_1_127

33. 3alpha,7alpha,12alpha,24-tetrahydroxy-5beta-cholestanoyl-CoA:NAD+ oxidoreductase, EC 1.1.1.35
   NAD + 3alpha,7alpha,12alpha,24-Tetrahydroxy-5beta-cholestanoyl-CoA <-> H+ + NADH + 3alpha,7alpha,12alpha-Trihydroxy-5beta-24-oxocholestanoyl-CoA  (cytosol)
   Genes: DS996842_1_131

34. 3alpha,7alpha,12alpha,24-tetrahydroxy-5beta-cholestanoyl-CoA:NAD+ oxidoreductase, EC 1.1.1.35
   NAD + (24R,25R)-3alpha,7alpha,12alpha,24-Tetrahydroxy-5beta-cholestan-26- oyl-CoA <-> H+ + NADH + 3alpha,7alpha,12alpha-Trihydroxy-5beta-24-oxocholestanoyl-CoA  (cytosol)
   Genes: DS996842_1_131

35. (3S)-3-Hydroxyacyl-CoA:NAD+ oxidoreductase, EC 1.1.1.35
   NAD + (Hydroxymethylphenyl)succinyl-CoA <-> H+ + NADH + Benzoylsuccinyl-CoA  (cytosol)
   Genes: DS996842_1_131

36. (S)-3-hydroxyacyl-CoA:NAD+ oxidoreductase, EC 1.1.1.35
   H+ + NADH + 3-Oxoadipyl-CoA -> NAD + (3S)-3-Hydroxyadipyl-CoA  (cytosol)
   Genes: DS996842_1_131

37. 3-hydroxy-5-methylhex-4-enoyl-CoA:NAD+ oxidoreductase, EC 1.1.1.35
   NAD + 3-Hydroxy-5-methylhex-4-enoyl-CoA <-> H+ + NADH + 5-Methyl-3-oxo-4-hexenoyl-CoA  (cytosol)
   Genes: DS996842_1_131

38. 3-hydroxyacyl-CoA dehydrogenase (3-oxooctadecanoyl-CoA), EC 1.1.1.35
   NAD + (S)-3-Hydroxyoctadecanoyl-CoA -> H+ + NADH + 3-Oxostearoyl-CoA  (cytosol)
   Genes: DS996842_1_131

39. 3-ketoacyl-CoA thiolase, EC 2.3.1.16, 2.3.1.9
   CoA + 3-Oxostearoyl-CoA -> H+ + Acetyl-CoA + Palmitoyl-CoA  (cytosol)
   Genes: DS996842_1_126 or DS996842_1_127

40. 3-Hydroxy-2-methylpropanoate:NAD+ oxidoreductase, EC 1.1.1.35
   NAD + (2R)-3-hydroxy-2-methylpropanoate <-> H+ + NADH + (2S)-2-methyl-3-oxopropanoate  (cytosol)
   Genes: DS996842_1_131

Genes: DS996842_1_126, DS996842_1_127, DS996842_1_131

Subsystem: (R)- and (S)-3-hydroxybutanoate biosynthesis (engineered)